Anaplerotic Reactions in Escherichia coli (genome 562.61465)
Subsystem of BiGGr 562_61465, a genome-scale metabolic model of Escherichia coli (genome 562.61465). It holds 7 reactions and 10 genes.
The model file names no subsystems; reactions are grouped by the subsystem or pathway that their identifiers have in BiGG, VMH, KEGG or MetaCyc, so a group may be only a fragment of its pathway.

1. Isocitrate lyase, EC 4.1.3.1
   isocitrate(3-) → glyoxylate + succinate(2-)  (cytosol)
   Genes: HJDMNIBI_00133

2. malate synthase, EC 2.3.3.9
   acetyl-CoA(4-) + glyoxylate + H2O → coenzyme A(4-) + hydron + (S)-malate(2-)  (cytosol)
   Genes: HJDMNIBI_00132 or HJDMNIBI_03704

3. malic enzyme (NAD), EC 1.1.1.38, 1.1.1.39
   (S)-malate(2-) + NAD(1-) → CO2 + NADH(2-) + pyruvate  (cytosol)
   Genes: HJDMNIBI_02112

4. malic enzyme (NADP), EC 1.1.1.40
   (S)-malate(2-) + NADP(3-) → CO2 + NADPH(4-) + pyruvate  (cytosol)
   Genes: HJDMNIBI_03156

5. inorganic triphosphatase, EC 3.6.1.25
   H2O + triphosphate(4-) → hydron + phosphate + diphosphate(3-)  (cytosol)
   Genes: HJDMNIBI_03199 or HJDMNIBI_03415 or HJDMNIBI_03785

6. phosphoenolpyruvate carboxykinase, EC 4.1.1.49
   ATP(4-) + oxaloacetate(2-) → ADP(3-) + CO2 + phosphonatoenolpyruvate  (cytosol)
   Genes: HJDMNIBI_04123

7. phosphoenolpyruvate carboxylase, EC 4.1.1.31
   CO2 + H2O + phosphonatoenolpyruvate → hydron + oxaloacetate(2-) + phosphate  (cytosol)
   Genes: HJDMNIBI_00074